A KEGG organism pathway
Organism: Stenotrophomonas sp. ASS1 (Prokaryotes > Bacteria > other Gammaproteobacteria > Stenotrophomonas)
The steps and any description are KEGG's general ones. This genome's genes are matched to them by orthology.

Reactions
L-Asparagine => L-Aspartate. L-Asparagine + H2O <=> L-Aspartate + Ammonia (R00485, EC 3.5.1.1). Catalysed by L-asparaginase: MG068_03575; L-asparaginase / beta-aspartyl-peptidase: MG068_03670.
3-Cyano-L-alanine => gamma-Glutamyl-beta-cyanoalanine. 3-Cyano-L-alanine + L-Glutamate <=> gamma-Glutamyl-beta-cyanoalanine + H2O (R03970, EC 2.3.2.2). Catalysed by gamma-glutamyltranspeptidase / glutathione hydrolase: ggt (MG068_07950), ggt (MG068_17170).
3-Aminopropiononitrile => gamma-Glutamyl-beta-aminopropiononitrile. 3-Aminopropiononitrile + L-Glutamate <=> gamma-Glutamyl-beta-aminopropiononitrile + H2O (R03971, EC 2.3.2.2). Catalysed by gamma-glutamyltranspeptidase / glutathione hydrolase: ggt.
Dhurrin => (S)-4-Hydroxymandelonitrile. Dhurrin + H2O <=> (S)-4-Hydroxymandelonitrile + beta-D-Glucose (R10035, EC 3.2.1.21). Catalysed by beta-glucosidase: MG068_01685, MG068_12405.
Glycine <=> L-Serine. 5,10-Methylenetetrahydrofolate + Glycine + H2O <=> Tetrahydrofolate + L-Serine (R00945, EC 2.1.2.1). Catalysed by glycine hydroxymethyltransferase: MG068_02890.
Prunasin => Mandelonitrile. Prunasin + H2O <=> Mandelonitrile + D-Glucose (R02558, EC 3.2.1.21). Catalysed by beta-glucosidase: MG068_01685, MG068_12405.
Amygdalin => Prunasin. Prunasin + D-Glucose <=> Amygdalin + H2O (R02985, EC 3.2.1.21). Catalysed by beta-glucosidase: MG068_01685, MG068_12405.
Lotaustralin => (2R)-2-Hydroxy-2-methylbutanenitrile. Lotaustralin + H2O <=> (2R)-2-Hydroxy-2-methylbutanenitrile + beta-D-Glucose (R10039, EC 3.2.1.21). Catalysed by beta-glucosidase: MG068_01685, MG068_12405.
Linamarin => Acetone cyanohydrin. Linamarin + H2O <=> Acetone cyanohydrin + beta-D-Glucose (R10040, EC 3.2.1.21). Catalysed by beta-glucosidase: MG068_01685, MG068_12405.

This pathway is Cyanoamino acid metabolism - Stenotrophomonas sp. ASS1.
KEGG pathway stes00460
Class: Metabolism > Metabolism of other amino acids
